One subsystem of cochliobolus_maize_leaf_community (niazchebuet/mazie_CH), a genome-scale metabolic model of an organism or community that the file does not name: 303 reactions and 426 genes (part 10 of 15).
The model file names no subsystems; reactions are grouped by the subsystem or pathway that their identifiers have in BiGG, VMH, KEGG or MetaCyc, so a group may be only a fragment of its pathway.

15. ATP phosphohydrolase
   H2O + ATP => Orthophosphate + ADP  (q)
   Genes: GRMZM2G027860 or GRMZM2G135236 or GRMZM2G027860 or GRMZM2G177107 or GRMZM2G027860 or GRMZM2G037335 or GRMZM2G027860 or GRMZM2G006894 or GRMZM2G027860 or GRMZM2G019404 or GRMZM2G027860 or GRMZM2G035520 or GRMZM2G027860 or GRMZM2G104325 or GRMZM2G027860 or GRMZM2G329636 or GRMZM2G027860 or GRMZM2G017305 or GRMZM2G027860 or AC220999.3_FG006 or GRMZM2G135236 or GRMZM2G177107 or GRMZM2G135236 or GRMZM2G037335 or GRMZM2G135236 or GRMZM2G006894 or GRMZM2G135236 or GRMZM2G019404 or GRMZM2G135236 or GRMZM2G035520 or GRMZM2G135236 or GRMZM2G104325 or GRMZM2G135236 or GRMZM2G329636 or GRMZM2G135236 or GRMZM2G017305 or GRMZM2G135236 or AC220999.3_FG006 or GRMZM2G177107 or GRMZM2G037335 or GRMZM2G177107 or GRMZM2G006894 or GRMZM2G177107 or GRMZM2G019404 or GRMZM2G177107 or GRMZM2G035520 or GRMZM2G177107 or GRMZM2G104325 or GRMZM2G177107 or GRMZM2G329636 or GRMZM2G177107 or GRMZM2G017305 or GRMZM2G177107 or AC220999.3_FG006 or GRMZM2G037335 or GRMZM2G006894 or GRMZM2G037335 or GRMZM2G019404 or GRMZM2G037335 or GRMZM2G035520 or GRMZM2G037335 or GRMZM2G104325 or GRMZM2G037335 or GRMZM2G329636 or GRMZM2G037335 or GRMZM2G017305 or GRMZM2G037335 or AC220999.3_FG006 or GRMZM2G006894 or GRMZM2G019404 or GRMZM2G006894 or GRMZM2G035520 or GRMZM2G006894 or GRMZM2G104325 or GRMZM2G006894 or GRMZM2G329636 or GRMZM2G006894 or GRMZM2G017305 or GRMZM2G006894 or AC220999.3_FG006 or GRMZM2G019404 or GRMZM2G035520 or GRMZM2G019404 or GRMZM2G104325 or GRMZM2G019404 or GRMZM2G329636 or GRMZM2G019404 or GRMZM2G017305 or GRMZM2G019404 or AC220999.3_FG006 or GRMZM2G035520 or GRMZM2G104325 or GRMZM2G035520 or GRMZM2G329636 or GRMZM2G035520 or GRMZM2G017305 or GRMZM2G035520 or AC220999.3_FG006 or GRMZM2G104325 or GRMZM2G329636 or GRMZM2G104325 or GRMZM2G017305 or GRMZM2G104325 or AC220999.3_FG006 or GRMZM2G329636 or GRMZM2G017305 or GRMZM2G329636 or AC220999.3_FG006 or GRMZM2G017305 or AC220999.3_FG006 or GRMZM2G145599 or GRMZM2G116858 or GRMZM2G073401 or GRMZM2G035063 or GRMZM2G073401 or GRMZM2G410812 or GRMZM2G035063 or GRMZM2G410812 or GRMZM2G027995 or (GRMZM2G038126 and GRMZM2G090904) or GRMZM5G836471 or GRMZM2G008622 or GRMZM2G006894 or GRMZM2G085236 or GRMZM2G148492 or GRMZM2G413774 or GRMZM2G149994 or GRMZM2G111462 or GRMZM2G125424 or GRMZM2G123922 or GRMZM2G455476 or GRMZM2G319138 or GRMZM5G845163 or GRMZM2G333183 or GRMZM2G165757 or GRMZM2G357034 or cip1 or GRMZM5G825266 or GRMZM2G081541 or GRMZM2G014282 or GRMZM2G012465 or GRMZM2G063060 or GRMZM2G361256 or GRMZM5G891159 or GRMZM2G131785 or GRMZM2G006178 or GRMZM2G162968 or GRMZM2G320206 or GRMZM2G131309 or GRMZM2G074037 or GRMZM2G076526 or GRMZM2G366146 or GRMZM2G036826 or GRMZM2G166889 or GRMZM2G113203 or GRMZM2G475360 or mrpa3 or GRMZM2G081573 or GRMZM5G874756 or GRMZM2G111511 or GRMZM2G143756 or GRMZM2G014089 or GRMZM2G004040 or GRMZM2G361066 or GRMZM2G400533 or GRMZM5G892675 or GRMZM2G096764 or GRMZM2G060045 or GRMZM2G474658 or GRMZM2G163658 or GRMZM2G157564 or GRMZM2G060824 or GRMZM2G451483 or GRMZM2G155746 or GRMZM2G082385 or GRMZM5G843537 or GRMZM2G153961 or GRMZM2G327032 or GRMZM2G142870 or GRMZM2G058491 or IDP88 or GRMZM2G119345 or GRMZM2G085111 or GRMZM2G113056 or GRMZM2G415529 or lon1 or GRMZM2G040079 or GRMZM2G096952 or GRMZM5G832772 or GRMZM2G355523 or GRMZM2G479906 or GRMZM2G334162 or GRMZM2G319125 or GRMZM5G868168 or GRMZM2G077361 or GRMZM5G817964 or mha1 or GRMZM2G018074 or hsp101 or GRMZM2G405052 or GRMZM2G036940 or AC188710.4_FGP006 or GRMZM2G032505 or GRMZM2G534116 or GRMZM2G029506 or GRMZM2G310144 or AC209050.3_FGP001 or GRMZM2G075584 or GRMZM2G126361 or GRMZM2G134749 or GRMZM2G453388 or GRMZM2G099619 or GRMZM2G013890 or GRMZM2G064603 or GRMZM2G027282 or GRMZM2G135291 or GRMZM2G072865 or GRMZM5G843192 or GRMZM2G172230 or GRMZM2G049021 or GRMZM2G060561 or GRMZM2G158136 or GRMZM2G432480 or GRMZM2G042758 or AC233949.1_FGP004 or GRMZM2G177314 or GRMZM2G072071 or GRMZM2G146034 or GRMZM2G003411 or GRMZM2G343139 or GRMZM2G046024 or GRMZM2G451792 or GRMZM2G075336 or GRMZM2G004748 or GRMZM2G163193 or GRMZM2G103186 or GRMZM2G091478 or GRMZM2G341058 or GRMZM2G031954 or GRMZM2G441722 or GRMZM2G139894 or GRMZM2G315264 or GRMZM2G421495 or GRMZM2G126453 or GRMZM2G308860 or GRMZM2G086730 or GRMZM2G066101 or GRMZM2G094490 or GRMZM2G143139 or GRMZM5G874955 or GRMZM2G463032 or GRMZM2G156069 or GRMZM2G349243 or AC233882.1_FGP003 or GRMZM5G833207 or GRMZM2G035276 or GRMZM2G025860 or GRMZM2G000614 or GRMZM2G049877 or GRMZM2G006452 or GRMZM2G432390 or GRMZM2G375807 or GRMZM2G074241 or GRMZM2G049351 or GRMZM5G874082 or GRMZM2G009464 or GRMZM2G035520 or GRMZM2G119894 or GRMZM2G118243 or GRMZM2G159307 or GRMZM2G018607 or GRMZM2G144821 or GRMZM2G052403 or GRMZM2G105570 or GRMZM2G116634 or GRMZM2G387383 or GRMZM2G157621 or GRMZM2G109527 or GRMZM2G167658 or GRMZM2G365957 or GRMZM2G001084 or GRMZM2G149567 or GRMZM2G388539 or GRMZM2G479018 or GRMZM2G177812 or GRMZM2G032218 or GRMZM2G084181 or GRMZM2G407032 or GRMZM2G329222 or GRMZM2G461593 or GRMZM5G851215 or GRMZM2G072850 or mha2 or GRMZM2G391815 or GRMZM2G135199 or GRMZM2G036765 or GRMZM2G430675 or GRMZM5G870629 or GRMZM2G142249 or GRMZM2G315375 or GRMZM2G416069 or GRMZM2G477872 or AC234203.1_FGP004 or GRMZM2G099542 or GRMZM2G143625 or GRMZM2G130121 or GRMZM2G042074 or GRMZM2G109121 or GRMZM2G320325 or GRMZM2G032936 or GRMZM2G054332 or GRMZM2G401769 or GRMZM5G813886 or GRMZM2G703490 or lpa1 or GRMZM2G008122 or GRMZM2G455557 or GRMZM2G148374 or GRMZM2G172183 or GRMZM2G068259 or GRMZM5G862663 or GRMZM2G157018 or GRMZM5G862663 or GRMZM5G825759 or GRMZM5G862663 or GRMZM2G000223 or GRMZM5G862663 or AC199911.5_FGP001 or GRMZM5G862663 or GRMZM2G398062 or GRMZM5G862663 or GRMZM2G059117 or GRMZM5G862663 or GRMZM2G078468 or GRMZM5G862663 or GRMZM2G326945 or GRMZM5G862663 or GRMZM2G008232 or GRMZM5G862663 or GRMZM2G158131 or GRMZM5G862663 or GRMZM2G158766 or GRMZM5G862663 or GRMZM2G063271 or GRMZM5G862663 or GRMZM2G319074 or GRMZM5G862663 or atpI or GRMZM5G862663 or atpB or GRMZM5G862663 or atp4 or GRMZM5G862663 or GRMZM2G036685 or GRMZM5G862663 or GRMZM2G079777 or GRMZM5G862663 or GRMZM2G305757 or GRMZM5G862663 or GRMZM2G359735 or GRMZM5G862663 or vpp1 or GRMZM5G862663 or GRMZM2G066111 or GRMZM5G862663 or atpH or GRMZM5G862663 or GRMZM2G109418 or GRMZM5G862663 or GRMZM2G470035 or GRMZM5G862663 or GRMZM2G094497 or GRMZM5G862663 or sal1 or GRMZM5G862663 or GRMZM2G080423 or GRMZM5G862663 or GRMZM2G321725 or GRMZM5G862663 or GRMZM2G048375 or GRMZM5G862663 or GRMZM2G391833 or GRMZM5G862663 or GRMZM2G021331 or GRMZM5G862663 or GRMZM2G150367 or GRMZM5G862663 or GRMZM2G372709 or GRMZM5G862663 or AC194341.4_FGP002 or GRMZM5G862663 or GRMZM2G157758 or GRMZM5G862663 or GRMZM5G867882 or GRMZM5G862663 or GRMZM2G030167 or GRMZM5G862663 or GRMZM2G070807 or GRMZM5G862663 or GRMZM5G898887 or GRMZM5G862663 or GRMZM2G354621 or GRMZM5G862663 or GRMZM2G354615 or GRMZM5G862663 or GRMZM2G138220 or GRMZM5G862663 or GRMZM2G048907 or GRMZM5G862663 or GRMZM2G019999 or GRMZM5G862663 or GRMZM5G893252 or GRMZM5G862663 or atp6 or GRMZM5G862663 or GRMZM2G332102 or GRMZM5G862663 or GRMZM2G701024 or GRMZM5G862663 or GRMZM2G181151 or GRMZM5G862663 or GRMZM2G701207 or GRMZM5G862663 or GRMZM2G062854 or GRMZM5G862663 or GRMZM2G401040 or GRMZM5G862663 or GRMZM2G128877 or GRMZM5G862663 or GRMZM2G391831 or GRMZM5G862663 or GRMZM2G364172 or GRMZM5G862663 or GRMZM2G118558 or GRMZM5G862663 or GRMZM2G156068 or GRMZM5G862663 or GRMZM2G042380 or GRMZM5G862663 or GRMZM2G025171 or GRMZM5G862663 or GRMZM2G114052 or GRMZM5G862663 or GRMZM2G421857 or GRMZM5G862663 or GRMZM2G470307 or GRMZM5G862663 or GRMZM2G078839 or GRMZM5G862663 or GRMZM2G028774 or GRMZM5G862663 or GRMZM2G016068 or GRMZM5G862663 or GRMZM2G069229 or GRMZM5G862663 or GRMZM2G041275 or GRMZM5G862663 or GRMZM2G070360 or GRMZM5G862663 or GRMZM2G052088 or GRMZM5G862663 or GRMZM2G042078 or GRMZM5G862663 or GRMZM2G143234 or GRMZM5G862663 or GRMZM2G143128 or GRMZM5G862663 or GRMZM2G011980 or GRMZM5G862663 or GRMZM2G449987 or GRMZM5G862663 or GRMZM2G021635 or GRMZM5G862663 or GRMZM2G154344 or GRMZM5G862663 or GRMZM2G100872 or GRMZM5G862663 or GRMZM2G015844 or GRMZM5G862663 or GRMZM2G171628 or GRMZM5G862663 or GRMZM2G336839 or GRMZM5G862663 or GRMZM2G429727 or GRMZM5G862663 or GRMZM2G163233 or GRMZM5G862663 or GRMZM2G146292 or GRMZM5G862663 or GRMZM2G331417 or GRMZM5G862663 or GRMZM2G367206 or GRMZM5G862663 or GRMZM2G319022 or GRMZM5G862663 or GRMZM2G069458 or GRMZM5G862663 or GRMZM2G009638 or GRMZM5G862663 or GRMZM2G086869 or GRMZM5G862663 or GRMZM2G045550 or GRMZM5G862663 or GRMZM2G041456 or GRMZM5G862663 or GRMZM2G475897 or GRMZM5G862663 or ndhK or GRMZM5G862663 or GRMZM2G448389 or GRMZM5G862663 or GRMZM2G093855 or GRMZM5G862663 or GRMZM2G131575 or GRMZM2G157018 or GRMZM5G825759 or GRMZM2G157018 or GRMZM2G000223 or GRMZM2G157018 or AC199911.5_FGP001 or GRMZM2G157018 or GRMZM2G398062 or GRMZM2G157018 or GRMZM2G059117 or GRMZM2G157018 or GRMZM2G078468 or GRMZM2G157018 or GRMZM2G326945 or GRMZM2G157018 or GRMZM2G008232 or GRMZM2G157018 or GRMZM2G158131 or GRMZM2G157018 or GRMZM2G158766 or GRMZM2G157018 or GRMZM2G063271 or GRMZM2G157018 or GRMZM2G319074 or GRMZM2G157018 or atpI or GRMZM2G157018 or atpB or GRMZM2G157018 or atp4 or GRMZM2G157018 or GRMZM2G036685 or GRMZM2G157018 or GRMZM2G079777 or GRMZM2G157018 or GRMZM2G305757 or GRMZM2G157018 or GRMZM2G359735 or GRMZM2G157018 or vpp1 or GRMZM2G157018 or GRMZM2G066111 or GRMZM2G157018 or atpH or GRMZM2G157018 or GRMZM2G109418 or GRMZM2G157018 or GRMZM2G470035 or GRMZM2G157018 or GRMZM2G094497 or GRMZM2G157018 or sal1 or GRMZM2G157018 or GRMZM2G080423 or GRMZM2G157018 or GRMZM2G321725 or GRMZM2G157018 or GRMZM2G048375 or GRMZM2G157018 or GRMZM2G391833 or GRMZM2G157018 or GRMZM2G021331 or GRMZM2G157018 or GRMZM2G150367 or GRMZM2G157018 or GRMZM2G372709 or GRMZM2G157018 or AC194341.4_FGP002 or GRMZM2G157018 or GRMZM2G157758 or GRMZM2G157018 or GRMZM5G867882 or GRMZM2G157018 or GRMZM2G030167 or GRMZM2G157018 or GRMZM2G070807 or GRMZM2G157018 or GRMZM5G898887 or GRMZM2G157018 or GRMZM2G354621 or GRMZM2G157018 or GRMZM2G354615 or GRMZM2G157018 or GRMZM2G138220 or GRMZM2G157018 or GRMZM2G048907 or GRMZM2G157018 or GRMZM2G019999 or GRMZM2G157018 or GRMZM5G893252 or GRMZM2G157018 or atp6 or GRMZM2G157018 or GRMZM2G332102 or GRMZM2G157018 or GRMZM2G701024 or GRMZM2G157018 or GRMZM2G181151 or GRMZM2G157018 or GRMZM2G701207 or GRMZM2G157018 or GRMZM2G062854 or GRMZM2G157018 or GRMZM2G401040 or GRMZM2G157018 or GRMZM2G128877 or GRMZM2G157018 or GRMZM2G391831 or GRMZM2G157018 or GRMZM2G364172 or GRMZM2G157018 or GRMZM2G118558 or GRMZM2G157018 or GRMZM2G156068 or GRMZM2G157018 or GRMZM2G042380 or GRMZM2G157018 or GRMZM2G025171 or GRMZM2G157018 or GRMZM2G114052 or GRMZM2G157018 or GRMZM2G421857 or GRMZM2G157018 or GRMZM2G470307 or GRMZM2G157018 or GRMZM2G078839 or GRMZM2G157018 or GRMZM2G028774 or GRMZM2G157018 or GRMZM2G016068 or GRMZM2G157018 or GRMZM2G069229 or GRMZM2G157018 or GRMZM2G041275 or GRMZM2G157018 or GRMZM2G070360 or GRMZM2G157018 or GRMZM2G052088 or GRMZM2G157018 or GRMZM2G042078 or GRMZM2G157018 or GRMZM2G143234 or GRMZM2G157018 or GRMZM2G143128 or GRMZM2G157018 or GRMZM2G011980 or GRMZM2G157018 or GRMZM2G449987 or GRMZM2G157018 or GRMZM2G021635 or GRMZM2G157018 or GRMZM2G154344 or GRMZM2G157018 or GRMZM2G100872 or GRMZM2G157018 or GRMZM2G015844 or GRMZM2G157018 or GRMZM2G171628 or GRMZM2G157018 or GRMZM2G336839 or GRMZM2G157018 or GRMZM2G429727 or GRMZM2G157018 or GRMZM2G163233 or GRMZM2G157018 or GRMZM2G146292 or GRMZM2G157018 or GRMZM2G331417 or GRMZM2G157018 or GRMZM2G367206 or GRMZM2G157018 or GRMZM2G319022 or GRMZM2G157018 or GRMZM2G069458 or GRMZM2G157018 or GRMZM2G009638 or GRMZM2G157018 or GRMZM2G086869 or GRMZM2G157018 or GRMZM2G045550 or GRMZM2G157018 or GRMZM2G041456 or GRMZM2G157018 or GRMZM2G475897 or GRMZM2G157018 or ndhK or GRMZM2G157018 or GRMZM2G448389 or GRMZM2G157018 or GRMZM2G093855 or GRMZM2G157018 or GRMZM2G131575 or GRMZM5G825759 or GRMZM2G000223 or GRMZM5G825759 or AC199911.5_FGP001 or GRMZM5G825759 or GRMZM2G398062 or GRMZM5G825759 or GRMZM2G059117 or GRMZM5G825759 or GRMZM2G078468 or GRMZM5G825759 or GRMZM2G326945 or GRMZM5G825759 or GRMZM2G008232 or GRMZM5G825759 or GRMZM2G158131 or GRMZM5G825759 or GRMZM2G158766 or GRMZM5G825759 or GRMZM2G063271 or GRMZM5G825759 or GRMZM2G319074 or GRMZM5G825759 or atpI or GRMZM5G825759 or atpB or GRMZM5G825759 or atp4 or GRMZM5G825759 or GRMZM2G036685 or GRMZM5G825759 or GRMZM2G079777 or GRMZM5G825759 or GRMZM2G305757 or GRMZM5G825759 or GRMZM2G359735 or GRMZM5G825759 or vpp1 or GRMZM5G825759 or GRMZM2G066111 or GRMZM5G825759 or atpH or GRMZM5G825759 or GRMZM2G109418 or GRMZM5G825759 or GRMZM2G470035 or GRMZM5G825759 or GRMZM2G094497 or GRMZM5G825759 or sal1 or GRMZM5G825759 or GRMZM2G080423 or GRMZM5G825759 or GRMZM2G321725 or GRMZM5G825759 or GRMZM2G048375 or GRMZM5G825759 or GRMZM2G391833 or GRMZM5G825759 or GRMZM2G021331 or GRMZM5G825759 or GRMZM2G150367 or GRMZM5G825759 or GRMZM2G372709 or GRMZM5G825759 or AC194341.4_FGP002 or GRMZM5G825759 or GRMZM2G157758 or GRMZM5G825759 or GRMZM5G867882 or GRMZM5G825759 or GRMZM2G030167 or GRMZM5G825759 or GRMZM2G070807 or GRMZM5G825759 or GRMZM5G898887 or GRMZM5G825759 or GRMZM2G354621 or GRMZM5G825759 or GRMZM2G354615 or GRMZM5G825759 or GRMZM2G138220 or GRMZM5G825759 or GRMZM2G048907 or GRMZM5G825759 or GRMZM2G019999 or GRMZM5G825759 or GRMZM5G893252 or GRMZM5G825759 or atp6 or GRMZM5G825759 or GRMZM2G332102 or GRMZM5G825759 or GRMZM2G701024 or GRMZM5G825759 or GRMZM2G181151 or GRMZM5G825759 or GRMZM2G701207 or GRMZM5G825759 or GRMZM2G062854 or GRMZM5G825759 or GRMZM2G401040 or GRMZM5G825759 or GRMZM2G128877 or GRMZM5G825759 or GRMZM2G391831 or GRMZM5G825759 or GRMZM2G364172 or GRMZM5G825759 or GRMZM2G118558 or GRMZM5G825759 or GRMZM2G156068 or GRMZM5G825759 or GRMZM2G042380 or GRMZM5G825759 or GRMZM2G025171 or GRMZM5G825759 or GRMZM2G114052 or GRMZM5G825759 or GRMZM2G421857 or GRMZM5G825759 or GRMZM2G470307 or GRMZM5G825759 or GRMZM2G078839 or GRMZM5G825759 or GRMZM2G028774 or GRMZM5G825759 or GRMZM2G016068 or GRMZM5G825759 or GRMZM2G069229 or GRMZM5G825759 or GRMZM2G041275 or GRMZM5G825759 or GRMZM2G070360 or GRMZM5G825759 or GRMZM2G052088 or GRMZM5G825759 or GRMZM2G042078 or GRMZM5G825759 or GRMZM2G143234 or GRMZM5G825759 or GRMZM2G143128 or GRMZM5G825759 or GRMZM2G011980 or GRMZM5G825759 or GRMZM2G449987 or GRMZM5G825759 or GRMZM2G021635 or GRMZM5G825759 or GRMZM2G154344 or GRMZM5G825759 or GRMZM2G100872 or GRMZM5G825759 or GRMZM2G015844 or GRMZM5G825759 or GRMZM2G171628 or GRMZM5G825759 or GRMZM2G336839 or GRMZM5G825759 or GRMZM2G429727 or GRMZM5G825759 or GRMZM2G163233 or GRMZM5G825759 or GRMZM2G146292 or GRMZM5G825759 or GRMZM2G331417 or GRMZM5G825759 or GRMZM2G367206 or GRMZM5G825759 or GRMZM2G319022 or GRMZM5G825759 or GRMZM2G069458 or GRMZM5G825759 or GRMZM2G009638 or GRMZM5G825759 or GRMZM2G086869 or GRMZM5G825759 or GRMZM2G045550 or GRMZM5G825759 or GRMZM2G041456 or GRMZM5G825759 or GRMZM2G475897 or GRMZM5G825759 or ndhK or GRMZM5G825759 or GRMZM2G448389 or GRMZM5G825759 or GRMZM2G093855 or GRMZM5G825759 or GRMZM2G131575 or GRMZM2G000223 or AC199911.5_FGP001 or GRMZM2G000223 or GRMZM2G398062 or GRMZM2G000223 or GRMZM2G059117 or GRMZM2G000223 or GRMZM2G078468 or GRMZM2G000223 or GRMZM2G326945 or GRMZM2G000223 or GRMZM2G008232 or GRMZM2G000223 or GRMZM2G158131 or GRMZM2G000223 or GRMZM2G158766 or GRMZM2G000223 or GRMZM2G063271 or GRMZM2G000223 or GRMZM2G319074 or GRMZM2G000223 or atpI or GRMZM2G000223 or atpB or GRMZM2G000223 or atp4 or GRMZM2G000223 or GRMZM2G036685 or GRMZM2G000223 or GRMZM2G079777 or GRMZM2G000223 or GRMZM2G305757 or GRMZM2G000223 or GRMZM2G359735 or GRMZM2G000223 or vpp1 or GRMZM2G000223 or GRMZM2G066111 or GRMZM2G000223 or atpH or GRMZM2G000223 or GRMZM2G109418 or GRMZM2G000223 or GRMZM2G470035 or GRMZM2G000223 or GRMZM2G094497 or GRMZM2G000223 or sal1 or GRMZM2G000223 or GRMZM2G080423 or GRMZM2G000223 or GRMZM2G321725 or GRMZM2G000223 or GRMZM2G048375 or GRMZM2G000223 or GRMZM2G391833 or GRMZM2G000223 or GRMZM2G021331 or GRMZM2G000223 or GRMZM2G150367 or GRMZM2G000223 or GRMZM2G372709 or GRMZM2G000223 or AC194341.4_FGP002 or GRMZM2G000223 or GRMZM2G157758 or GRMZM2G000223 or GRMZM5G867882 or GRMZM2G000223 or GRMZM2G030167 or GRMZM2G000223 or GRMZM2G070807 or GRMZM2G000223 or GRMZM5G898887 or GRMZM2G000223 or GRMZM2G354621 or GRMZM2G000223 or GRMZM2G354615 or GRMZM2G000223 or GRMZM2G138220 or GRMZM2G000223 or GRMZM2G048907 or GRMZM2G000223 or GRMZM2G019999 or GRMZM2G000223 or GRMZM5G893252 or GRMZM2G000223 or atp6 or GRMZM2G000223 or GRMZM2G332102 or GRMZM2G000223 or GRMZM2G701024 or GRMZM2G000223 or GRMZM2G181151 or GRMZM2G000223 or GRMZM2G701207 or GRMZM2G000223 or GRMZM2G062854 or GRMZM2G000223 or GRMZM2G401040 or GRMZM2G000223 or GRMZM2G128877 or GRMZM2G000223 or GRMZM2G391831 or GRMZM2G000223 or GRMZM2G364172 or GRMZM2G000223 or GRMZM2G118558 or GRMZM2G000223 or GRMZM2G156068 or GRMZM2G000223 or GRMZM2G042380 or GRMZM2G000223 or GRMZM2G025171 or GRMZM2G000223 or GRMZM2G114052 or GRMZM2G000223 or GRMZM2G421857 or GRMZM2G000223 or GRMZM2G470307 or GRMZM2G000223 or GRMZM2G078839 or GRMZM2G000223 or GRMZM2G028774 or GRMZM2G000223 or GRMZM2G016068 or GRMZM2G000223 or GRMZM2G069229 or GRMZM2G000223 or GRMZM2G041275 or GRMZM2G000223 or GRMZM2G070360 or GRMZM2G000223 or GRMZM2G052088 or GRMZM2G000223 or GRMZM2G042078 or GRMZM2G000223 or GRMZM2G143234 or GRMZM2G000223 or GRMZM2G143128 or GRMZM2G000223 or GRMZM2G011980 or GRMZM2G000223 or GRMZM2G449987 or GRMZM2G000223 or GRMZM2G021635 or GRMZM2G000223 or GRMZM2G154344 or GRMZM2G000223 or GRMZM2G100872 or GRMZM2G000223 or GRMZM2G015844 or GRMZM2G000223 or GRMZM2G171628 or GRMZM2G000223 or GRMZM2G336839 or GRMZM2G000223 or GRMZM2G429727 or GRMZM2G000223 or GRMZM2G163233 or GRMZM2G000223 or GRMZM2G146292 or GRMZM2G000223 or GRMZM2G331417 or GRMZM2G000223 or GRMZM2G367206 or GRMZM2G000223 or GRMZM2G319022 or GRMZM2G000223 or GRMZM2G069458 or GRMZM2G000223 or GRMZM2G009638 or GRMZM2G000223 or GRMZM2G086869 or GRMZM2G000223 or GRMZM2G045550 or GRMZM2G000223 or GRMZM2G041456 or GRMZM2G000223 or GRMZM2G475897 or GRMZM2G000223 or ndhK or GRMZM2G000223 or GRMZM2G448389 or GRMZM2G000223 or GRMZM2G093855 or GRMZM2G000223 or GRMZM2G131575 or AC199911.5_FGP001 or GRMZM2G398062 or AC199911.5_FGP001 or GRMZM2G059117 or AC199911.5_FGP001 or GRMZM2G078468 or AC199911.5_FGP001 or GRMZM2G326945 or AC199911.5_FGP001 or GRMZM2G008232 or AC199911.5_FGP001 or GRMZM2G158131 or AC199911.5_FGP001 or GRMZM2G158766 or AC199911.5_FGP001 or GRMZM2G063271 or AC199911.5_FGP001 or GRMZM2G319074 or AC199911.5_FGP001 or atpI or AC199911.5_FGP001 or atpB or AC199911.5_FGP001 or atp4 or AC199911.5_FGP001 or GRMZM2G036685 or AC199911.5_FGP001 or GRMZM2G079777 or AC199911.5_FGP001 or GRMZM2G305757 or AC199911.5_FGP001 or GRMZM2G359735 or AC199911.5_FGP001 or vpp1 or AC199911.5_FGP001 or GRMZM2G066111 or AC199911.5_FGP001 or atpH or AC199911.5_FGP001 or GRMZM2G109418 or AC199911.5_FGP001 or GRMZM2G470035 or AC199911.5_FGP001 or GRMZM2G094497 or AC199911.5_FGP001 or sal1 or AC199911.5_FGP001 or GRMZM2G080423 or AC199911.5_FGP001 or GRMZM2G321725 or AC199911.5_FGP001 or GRMZM2G048375 or AC199911.5_FGP001 or GRMZM2G391833 or AC199911.5_FGP001 or GRMZM2G021331 or AC199911.5_FGP001 or GRMZM2G150367 or AC199911.5_FGP001 or GRMZM2G372709 or AC199911.5_FGP001 or AC194341.4_FGP002 or AC199911.5_FGP001 or GRMZM2G157758 or AC199911.5_FGP001 or GRMZM5G867882 or AC199911.5_FGP001 or GRMZM2G030167 or AC199911.5_FGP001 or GRMZM2G070807 or AC199911.5_FGP001 or GRMZM5G898887 or AC199911.5_FGP001 or GRMZM2G354621 or AC199911.5_FGP001 or GRMZM2G354615 or AC199911.5_FGP001 or GRMZM2G138220 or AC199911.5_FGP001 or GRMZM2G048907 or AC199911.5_FGP001 or GRMZM2G019999 or AC199911.5_FGP001 or GRMZM5G893252 or AC199911.5_FGP001 or atp6 or AC199911.5_FGP001 or GRMZM2G332102 or AC199911.5_FGP001 or GRMZM2G701024 or AC199911.5_FGP001 or GRMZM2G181151 or AC199911.5_FGP001 or GRMZM2G701207 or AC199911.5_FGP001 or GRMZM2G062854 or AC199911.5_FGP001 or GRMZM2G401040 or AC199911.5_FGP001 or GRMZM2G128877 or AC199911.5_FGP001 or GRMZM2G391831 or AC199911.5_FGP001 or GRMZM2G364172 or AC199911.5_FGP001 or GRMZM2G118558 or AC199911.5_FGP001 or GRMZM2G156068 or AC199911.5_FGP001 or GRMZM2G042380 or AC199911.5_FGP001 or GRMZM2G025171 or AC199911.5_FGP001 or GRMZM2G114052 or AC199911.5_FGP001 or GRMZM2G421857 or AC199911.5_FGP001 or GRMZM2G470307 or AC199911.5_FGP001 or GRMZM2G078839 or AC199911.5_FGP001 or GRMZM2G028774 or AC199911.5_FGP001 or GRMZM2G016068 or AC199911.5_FGP001 or GRMZM2G069229 or AC199911.5_FGP001 or GRMZM2G041275 or AC199911.5_FGP001 or GRMZM2G070360 or AC199911.5_FGP001 or GRMZM2G052088 or AC199911.5_FGP001 or GRMZM2G042078 or AC199911.5_FGP001 or GRMZM2G143234 or AC199911.5_FGP001 or GRMZM2G143128 or AC199911.5_FGP001 or GRMZM2G011980 or AC199911.5_FGP001 or GRMZM2G449987 or AC199911.5_FGP001 or GRMZM2G021635 or AC199911.5_FGP001 or GRMZM2G154344 or AC199911.5_FGP001 or GRMZM2G100872 or AC199911.5_FGP001 or GRMZM2G015844 or AC199911.5_FGP001 or GRMZM2G171628 or AC199911.5_FGP001 or GRMZM2G336839 or AC199911.5_FGP001 or GRMZM2G429727 or AC199911.5_FGP001 or GRMZM2G163233 or AC199911.5_FGP001 or GRMZM2G146292 or AC199911.5_FGP001 or GRMZM2G331417 or AC199911.5_FGP001 or GRMZM2G367206 or AC199911.5_FGP001 or GRMZM2G319022 or AC199911.5_FGP001 or GRMZM2G069458 or AC199911.5_FGP001 or GRMZM2G009638 or AC199911.5_FGP001 or GRMZM2G086869 or AC199911.5_FGP001 or GRMZM2G045550 or AC199911.5_FGP001 or GRMZM2G041456 or AC199911.5_FGP001 or GRMZM2G475897 or AC199911.5_FGP001 or ndhK or AC199911.5_FGP001 or GRMZM2G448389 or AC199911.5_FGP001 or GRMZM2G093855 or AC199911.5_FGP001 or GRMZM2G131575 or GRMZM2G398062 or GRMZM2G059117 or GRMZM2G398062 or GRMZM2G078468 or GRMZM2G398062 or GRMZM2G326945 or GRMZM2G398062 or GRMZM2G008232 or GRMZM2G398062 or GRMZM2G158131 or GRMZM2G398062 or GRMZM2G158766 or GRMZM2G398062 or GRMZM2G063271 or GRMZM2G398062 or GRMZM2G319074 or GRMZM2G398062 or atpI or GRMZM2G398062 or atpB or GRMZM2G398062 or atp4 or GRMZM2G398062 or GRMZM2G036685 or GRMZM2G398062 or GRMZM2G079777 or GRMZM2G398062 or GRMZM2G305757 or GRMZM2G398062 or GRMZM2G359735 or GRMZM2G398062 or vpp1 or GRMZM2G398062 or GRMZM2G066111 or GRMZM2G398062 or atpH or GRMZM2G398062 or GRMZM2G109418 or GRMZM2G398062 or GRMZM2G470035 or GRMZM2G398062 or GRMZM2G094497 or GRMZM2G398062 or sal1 or GRMZM2G398062 or GRMZM2G080423 or GRMZM2G398062 or GRMZM2G321725 or GRMZM2G398062 or GRMZM2G048375 or GRMZM2G398062 or GRMZM2G391833 or GRMZM2G398062 or GRMZM2G021331 or GRMZM2G398062 or GRMZM2G150367 or GRMZM2G398062 or GRMZM2G372709 or GRMZM2G398062 or AC194341.4_FGP002 or GRMZM2G398062 or GRMZM2G157758 or GRMZM2G398062 or GRMZM5G867882 or GRMZM2G398062 or GRMZM2G030167 or GRMZM2G398062 or GRMZM2G070807 or GRMZM2G398062 or GRMZM5G898887 or GRMZM2G398062 or GRMZM2G354621 or GRMZM2G398062 or GRMZM2G354615 or GRMZM2G398062 or GRMZM2G138220 or GRMZM2G398062 or GRMZM2G048907 or GRMZM2G398062 or GRMZM2G019999 or GRMZM2G398062 or GRMZM5G893252 or GRMZM2G398062 or atp6 or GRMZM2G398062 or GRMZM2G332102 or GRMZM2G398062 or GRMZM2G701024 or GRMZM2G398062 or GRMZM2G181151 or GRMZM2G398062 or GRMZM2G701207 or GRMZM2G398062 or GRMZM2G062854 or GRMZM2G398062 or GRMZM2G401040 or GRMZM2G398062 or GRMZM2G128877 or GRMZM2G398062 or GRMZM2G391831 or GRMZM2G398062 or GRMZM2G364172 or GRMZM2G398062 or GRMZM2G118558 or GRMZM2G398062 or GRMZM2G156068 or GRMZM2G398062 or GRMZM2G042380 or GRMZM2G398062 or GRMZM2G025171 or GRMZM2G398062 or GRMZM2G114052 or GRMZM2G398062 or GRMZM2G421857 or GRMZM2G398062 or GRMZM2G470307 or GRMZM2G398062 or GRMZM2G078839 or GRMZM2G398062 or GRMZM2G028774 or GRMZM2G398062 or GRMZM2G016068 or GRMZM2G398062 or GRMZM2G069229 or GRMZM2G398062 or GRMZM2G041275 or GRMZM2G398062 or GRMZM2G070360 or GRMZM2G398062 or GRMZM2G052088 or GRMZM2G398062 or GRMZM2G042078 or GRMZM2G398062 or GRMZM2G143234 or GRMZM2G398062 or GRMZM2G143128 or GRMZM2G398062 or GRMZM2G011980 or GRMZM2G398062 or GRMZM2G449987 or GRMZM2G398062 or GRMZM2G021635 or GRMZM2G398062 or GRMZM2G154344 or GRMZM2G398062 or GRMZM2G100872 or GRMZM2G398062 or GRMZM2G015844 or GRMZM2G398062 or GRMZM2G171628 or GRMZM2G398062 or GRMZM2G336839 or GRMZM2G398062 or GRMZM2G429727 or GRMZM2G398062 or GRMZM2G163233 or GRMZM2G398062 or GRMZM2G146292 or GRMZM2G398062 or GRMZM2G331417 or GRMZM2G398062 or GRMZM2G367206 or GRMZM2G398062 or GRMZM2G319022 or GRMZM2G398062 or GRMZM2G069458 or GRMZM2G398062 or GRMZM2G009638 or GRMZM2G398062 or GRMZM2G086869 or GRMZM2G398062 or GRMZM2G045550 or GRMZM2G398062 or GRMZM2G041456 or GRMZM2G398062 or GRMZM2G475897 or GRMZM2G398062 or ndhK or GRMZM2G398062 or GRMZM2G448389 or GRMZM2G398062 or GRMZM2G093855 or GRMZM2G398062 or GRMZM2G131575 or GRMZM2G059117 or GRMZM2G078468 or GRMZM2G059117 or GRMZM2G326945 or GRMZM2G059117 or GRMZM2G008232 or GRMZM2G059117 or GRMZM2G158131 or GRMZM2G059117 or GRMZM2G158766 or GRMZM2G059117 or GRMZM2G063271 or GRMZM2G059117 or GRMZM2G319074 or GRMZM2G059117 or atpI or GRMZM2G059117 or atpB or GRMZM2G059117 or atp4 or GRMZM2G059117 or GRMZM2G036685 or GRMZM2G059117 or GRMZM2G079777 or GRMZM2G059117 or GRMZM2G305757 or GRMZM2G059117 or GRMZM2G359735 or GRMZM2G059117 or vpp1 or GRMZM2G059117 or GRMZM2G066111 or GRMZM2G059117 or atpH or GRMZM2G059117 or GRMZM2G109418 or GRMZM2G059117 or GRMZM2G470035 or GRMZM2G059117 or GRMZM2G094497 or GRMZM2G059117 or sal1 or GRMZM2G059117 or GRMZM2G080423 or GRMZM2G059117 or GRMZM2G321725 or GRMZM2G059117 or GRMZM2G048375 or GRMZM2G059117 or GRMZM2G391833 or GRMZM2G059117 or GRMZM2G021331 or GRMZM2G059117 or GRMZM2G150367 or GRMZM2G059117 or GRMZM2G372709 or GRMZM2G059117 or AC194341.4_FGP002 or GRMZM2G059117 or GRMZM2G157758 or GRMZM2G059117 or GRMZM5G867882 or GRMZM2G059117 or GRMZM2G030167 or GRMZM2G059117 or GRMZM2G070807 or GRMZM2G059117 or GRMZM5G898887 or GRMZM2G059117 or GRMZM2G354621 or GRMZM2G059117 or GRMZM2G354615 or GRMZM2G059117 or GRMZM2G138220 or GRMZM2G059117 or GRMZM2G048907 or GRMZM2G059117 or GRMZM2G019999 or GRMZM2G059117 or GRMZM5G893252 or GRMZM2G059117 or atp6 or GRMZM2G059117 or GRMZM2G332102 or GRMZM2G059117 or GRMZM2G701024 or GRMZM2G059117 or GRMZM2G181151 or GRMZM2G059117 or GRMZM2G701207 or GRMZM2G059117 or GRMZM2G062854 or GRMZM2G059117 or GRMZM2G401040 or GRMZM2G059117 or GRMZM2G128877 or GRMZM2G059117 or GRMZM2G391831 or GRMZM2G059117 or GRMZM2G364172 or GRMZM2G059117 or GRMZM2G118558 or GRMZM2G059117 or GRMZM2G156068 or GRMZM2G059117 or GRMZM2G042380 or GRMZM2G059117 or GRMZM2G025171 or GRMZM2G059117 or GRMZM2G114052 or GRMZM2G059117 or GRMZM2G421857 or GRMZM2G059117 or GRMZM2G470307 or GRMZM2G059117 or GRMZM2G078839 or GRMZM2G059117 or GRMZM2G028774 or GRMZM2G059117 or GRMZM2G016068 or GRMZM2G059117 or GRMZM2G069229 or GRMZM2G059117 or GRMZM2G041275 or GRMZM2G059117 or GRMZM2G070360 or GRMZM2G059117 or GRMZM2G052088 or GRMZM2G059117 or GRMZM2G042078 or GRMZM2G059117 or GRMZM2G143234 or GRMZM2G059117 or GRMZM2G143128 or GRMZM2G059117 or GRMZM2G011980 or GRMZM2G059117 or GRMZM2G449987 or GRMZM2G059117 or GRMZM2G021635 or GRMZM2G059117 or GRMZM2G154344 or GRMZM2G059117 or GRMZM2G100872 or GRMZM2G059117 or GRMZM2G015844 or GRMZM2G059117 or GRMZM2G171628 or GRMZM2G059117 or GRMZM2G336839 or GRMZM2G059117 or GRMZM2G429727 or GRMZM2G059117 or GRMZM2G163233 or GRMZM2G059117 or GRMZM2G146292 or GRMZM2G059117 or GRMZM2G331417 or GRMZM2G059117 or GRMZM2G367206 or GRMZM2G059117 or GRMZM2G319022 or GRMZM2G059117 or GRMZM2G069458 or GRMZM2G059117 or GRMZM2G009638 or GRMZM2G059117 or GRMZM2G086869 or GRMZM2G059117 or GRMZM2G045550 or GRMZM2G059117 or GRMZM2G041456 or GRMZM2G059117 or GRMZM2G475897 or GRMZM2G059117 or ndhK or GRMZM2G059117 or GRMZM2G448389 or GRMZM2G059117 or GRMZM2G093855 or GRMZM2G059117 or GRMZM2G131575 or GRMZM2G078468 or GRMZM2G326945 or GRMZM2G078468 or GRMZM2G008232 or GRMZM2G078468 or GRMZM2G158131 or GRMZM2G078468 or GRMZM2G158766 or GRMZM2G078468 or GRMZM2G063271 or GRMZM2G078468 or GRMZM2G319074 or GRMZM2G078468 or atpI or GRMZM2G078468 or atpB or GRMZM2G078468 or atp4 or GRMZM2G078468 or GRMZM2G036685 or GRMZM2G078468 or GRMZM2G079777 or GRMZM2G078468 or GRMZM2G305757 or GRMZM2G078468 or GRMZM2G359735 or GRMZM2G078468 or vpp1 or GRMZM2G078468 or GRMZM2G066111 or GRMZM2G078468 or atpH or GRMZM2G078468 or GRMZM2G109418 or GRMZM2G078468 or GRMZM2G470035 or GRMZM2G078468 or GRMZM2G094497 or GRMZM2G078468 or sal1 or GRMZM2G078468 or GRMZM2G080423 or GRMZM2G078468 or GRMZM2G321725 or GRMZM2G078468 or GRMZM2G048375 or GRMZM2G078468 or GRMZM2G391833 or GRMZM2G078468 or GRMZM2G021331 or GRMZM2G078468 or GRMZM2G150367 or GRMZM2G078468 or GRMZM2G372709 or GRMZM2G078468 or AC194341.4_FGP002 or GRMZM2G078468 or GRMZM2G157758 or GRMZM2G078468 or GRMZM5G867882 or GRMZM2G078468 or GRMZM2G030167 or GRMZM2G078468 or GRMZM2G070807 or GRMZM2G078468 or GRMZM5G898887 or GRMZM2G078468 or GRMZM2G354621 or GRMZM2G078468 or GRMZM2G354615 or GRMZM2G078468 or GRMZM2G138220 or GRMZM2G078468 or GRMZM2G048907 or GRMZM2G078468 or GRMZM2G019999 or GRMZM2G078468 or GRMZM5G893252 or GRMZM2G078468 or atp6 or GRMZM2G078468 or GRMZM2G332102 or GRMZM2G078468 or GRMZM2G701024 or GRMZM2G078468 or GRMZM2G181151 or GRMZM2G078468 or GRMZM2G701207 or GRMZM2G078468 or GRMZM2G062854 or GRMZM2G078468 or GRMZM2G401040 or GRMZM2G078468 or GRMZM2G128877 or GRMZM2G078468 or GRMZM2G391831 or GRMZM2G078468 or GRMZM2G364172 or GRMZM2G078468 or GRMZM2G118558 or GRMZM2G078468 or GRMZM2G156068 or GRMZM2G078468 or GRMZM2G042380 or GRMZM2G078468 or GRMZM2G025171 or GRMZM2G078468 or GRMZM2G114052 or GRMZM2G078468 or GRMZM2G421857 or GRMZM2G078468 or GRMZM2G470307 or GRMZM2G078468 or GRMZM2G078839 or GRMZM2G078468 or GRMZM2G028774 or GRMZM2G078468 or GRMZM2G016068 or GRMZM2G078468 or GRMZM2G069229 or GRMZM2G078468 or GRMZM2G041275 or GRMZM2G078468 or GRMZM2G070360 or GRMZM2G078468 or GRMZM2G052088 or GRMZM2G078468 or GRMZM2G042078 or GRMZM2G078468 or GRMZM2G143234 or GRMZM2G078468 or GRMZM2G143128 or

(continued) GRMZM2G078468 or GRMZM2G011980 or GRMZM2G078468 or GRMZM2G449987 or GRMZM2G078468 or GRMZM2G021635 or GRMZM2G078468 or GRMZM2G154344 or GRMZM2G078468 or GRMZM2G100872 or GRMZM2G078468 or GRMZM2G015844 or GRMZM2G078468 or GRMZM2G171628 or GRMZM2G078468 or GRMZM2G336839 or GRMZM2G078468 or GRMZM2G429727 or GRMZM2G078468 or GRMZM2G163233 or GRMZM2G078468 or GRMZM2G146292 or GRMZM2G078468 or GRMZM2G331417 or GRMZM2G078468 or GRMZM2G367206 or GRMZM2G078468 or GRMZM2G319022 or GRMZM2G078468 or GRMZM2G069458 or GRMZM2G078468 or GRMZM2G009638 or GRMZM2G078468 or GRMZM2G086869 or GRMZM2G078468 or GRMZM2G045550 or GRMZM2G078468 or GRMZM2G041456 or GRMZM2G078468 or GRMZM2G475897 or GRMZM2G078468 or ndhK or GRMZM2G078468 or GRMZM2G448389 or GRMZM2G078468 or GRMZM2G093855 or GRMZM2G078468 or GRMZM2G131575 or GRMZM2G326945 or GRMZM2G008232 or GRMZM2G326945 or GRMZM2G158131 or GRMZM2G326945 or GRMZM2G158766 or GRMZM2G326945 or GRMZM2G063271 or GRMZM2G326945 or GRMZM2G319074 or GRMZM2G326945 or atpI or GRMZM2G326945

Subsystem: Purine metabolism